One subsystem of Path2Models BMID000000140727, a genome-scale metabolic model of Aminobacterium colombiense (strain DSM 12261 / ALA-1): 3 reactions and 1 gene.
The model assigns no subsystems; reactions are grouped by the KEGG pathway of their KEGG reaction, so a group may be only a fragment of its pathway. Arrows are two-way because the pipeline did not curate directions.

1. R05657, EC 2.1.1.-
   1-phenanthrol + CH3-R <=> L-argininium(1+) + 1-methoxyphenanthrene  (intracellular)
   Genes: rlmD

2. R09180, EC 2.1.1.-
   CH3-R + 1-Hydroxy-6-methoxypyrene <=> 1,6-Dimethoxypyrene + L-argininium(1+)  (intracellular)
   Genes: rlmD

3. R09177, EC 2.1.1.-
   H(+) + S-adenosyl-L-homocysteine + 1-Methoxypyrene <=> S-adenosyl-L-methionine + 1-Hydroxypyrene  (intracellular)
   Genes: rlmD

Subsystem: Polycyclic aromatic hydrocarbon degradation